Cardiolipin Biosynthesis CL(a-13:0/14:0/14:0/i-18:0) (SMP0230531)

Organism: Homo sapiens
Category: Metabolite Pathway / Metabolic

Description
Cardiolipin (CL) is an important component of the inner mitochondrial membrane where it constitutes about 20% of the total lipid composition. It is essential for the optimal function of numerous enzymes that are involved in mitochondrial energy metabolism (Wikipedia). Cardiolipin biosynthesis occurs mainly in the mitochondria, but there also exists an alternative synthesis route for CDP-diacylglycerol that takes place in the endoplasmic reticulum. This second route may supplement this pathway. All membrane-localized enzymes are coloured dark green in the image. First, dihydroxyacetone phosphate (or glycerone phosphate) from glycolysis is used by the cytosolic enzyme glycerol-3-phosphate dehydrogenase [NAD(+)] to synthesize sn-glycerol 3-phosphate. Second, the mitochondrial outer membrane enzyme glycerol-3-phosphate acyltransferase esterifies an acyl-group to the sn-1 position of sn-glycerol 3-phosphate to form 1-acyl-sn-glycerol 3-phosphate (lysophosphatidic acid or LPA). Third, the enzyme 1-acyl-sn-glycerol-3-phosphate acyltransferase converts LPA into phosphatidic acid (PA or 1,2-diacyl-sn-glycerol 3-phosphate) by esterifying an acyl-group to the sn-2 position of the glycerol backbone. PA is then transferred to the inner mitochondrial membrane to continue cardiolipin synthesis. Fourth, magnesium-dependent phosphatidate cytidylyltransferase catalyzes the conversion of PA into CDP-diacylglycerol. Fifth, CDP-diacylglycerol--glycerol-3-phosphate 3-phosphatidyltransferase synthesizes phosphatidylglycerophosphate (PGP). Sixth, phosphatidylglycerophosphatase and protein-tyrosine phosphatase dephosphorylates PGP to form phosphatidylglycerol (PG). Last, cardiolipin synthase catalyzes the synthesis of cardiolipin by transferring a phosphatidyl group from a second CDP-diacylglycerol to PG. It requires a divalent metal cation cofactor.

Reactions among these elements
1. Dihydroxyacetone phosphate + NADH => Glycerol 3-phosphate + NAD; enzyme: Glycerol-3-phosphate dehydrogenase [NAD(+)], cytoplasmic (GPD1)
2. Anteisotridecanoyl-CoA + Glycerol 3-phosphate => Coenzyme A + LysoPA(a-13:0/0:0); enzyme: Glycerol-3-phosphate acyltransferase (GPAM)

Proteins
Glycerol-3-phosphate dehydrogenase [NAD(+)], cytoplasmic (GPD1, P21695); 1-Acyl-sn-glycerol-3-phosphate acyltransferase epsilon (AGPAT5, Q9NUQ2); Phosphatidate cytidylyltransferase 2 (CDS2, O95674); CDP-diacylglycerol--glycerol-3-phosphate 3-phosphatidyltransferase, mitochondrial (PGS1, Q32NB8); Phosphatidylglycerophosphatase and protein-tyrosine phosphatase 1 (PTPMT1, Q8WUK0); Cardiolipin synthase (CRLS1, Q9UJA2); Glycerol-3-phosphate acyltransferase

Genes in the diagram
GPAM

Metabolites
Anteisotridecanoyl-CoA; Coenzyme A; Cytidine monophosphate; Cytidine triphosphate; Dihydroxyacetone phosphate; Glycerol 3-phosphate; Hydrogen Ion; LysoPA(a-13:0/0:0); NAD; NADH; PG(16:0/16:0); Phosphate; Pyrophosphate; Tetradecanoyl-CoA ; Water

References
PMID 16678169, PMID 21173190, PMID 22409430, PMID 16460752, PMID 24549054, PMID 7772607, PMID 14702039, PMID 17974005